Ectocarpus_Saccharina_orthofinder (natJimenez/eukaryo_methods): TCA cycle IV (2-oxoglutarate decarboxylase)
Organism: an organism or community that the file does not name
10 reactions and 19 genes.

1. succinate-semialdehyde dehydrogenase [NAD(P)+]
   NADP+ + succinate semialdehyde + H2O → NADPH + 2 H+ + succinate  (cytosol)
   Genes: CBJ25555.1

2. isocitrate lyase
   D-threo-isocitrate ⇌ glyoxylate + succinate  (cytosol)
   Genes: (CBJ29687.1) or (CBJ25471.1)

3. malate synthase
   acetyl-CoA + H2O + glyoxylate → (S)-malate + coenzyme A + H+  (cytosol)
   Genes: CBN75377.1

4. fumarase C
   (S)-malate ⇌ fumarate + H2O  (cytosol)
   Genes: (CBN75550.1) or (CBJ30095.1)

5. malate dehydrogenase
   NAD+ + (S)-malate ⇌ oxaloacetate + NADH + H+  (cytosol)
   Genes: (CBJ30671.1) or (CBN78787.1) or (CBJ32518.1)

6. citrate synthase
   acetyl-CoA + H2O + oxaloacetate → citrate + coenzyme A + H+  (cytosol)
   Genes: CBN76071.1

7. citrate hydro-lyase (cis-aconitate-forming)
   citrate ⇌ cis-aconitate + H2O  (cytosol)
   Genes: (CBJ30630.1) or (CBN77769.1)

8. cis-aconitate hydratase
   H2O + cis-aconitate ⇌ D-threo-isocitrate  (cytosol)
   Genes: (CBJ30630.1) or (CBN77769.1)

9. isocitrate dehydrogenase
   D-threo-isocitrate + NADP+ ⇌ 2-oxoglutarate + CO2 + NADPH  (cytosol)
   Genes: CBJ26877.1

10. succinate dehydrogenase
   an electron-transfer quinone + succinate → an electron-transfer quinol + fumarate  (cytosol)
   Genes: (CBJ31514.1) or (CBN78408.1) or (CBJ32043.1) or (CBN74825.1) or (CBN75209.1) or (CBJ31250.1)

Genes: CBJ30630.1, CBN77769.1, CBN76071.1, CBN75550.1, CBJ30095.1, CBJ29687.1, CBJ25471.1, CBJ26877.1, CBJ30671.1, CBN78787.1, CBJ32518.1, CBN75377.1, CBJ31514.1, CBN78408.1, CBJ32043.1, CBN74825.1, CBN75209.1, CBJ31250.1, CBJ25555.1